AGORA2 Staphylococcus aureus subsp aureus TCH130: Exchange/demand reaction
Organism: Staphylococcus aureus subsp aureus TCH130
177 reactions and 113 genes.

1. Demand for ATP, Cytosolic
   ATP + Water -> ADP + proton + hydrogenphosphate  (cytosol)

2. DNA replication
   -> DNA replication  (cytosol)
   Genes: unknown gene and HMPREF0774_RS08210 and HMPREF0774_RS07760 and HMPREF0774_RS08320 and HMPREF0774_RS09605 and HMPREF0774_RS08895 and HMPREF0774_RS04755 and (HMPREF0774_RS17125 or HMPREF0774_RS04750) and HMPREF0774_RS08890 and HMPREF0774_RS08205 and HMPREF0774_RS15070 and HMPREF0774_RS04730 and HMPREF0774_RS07875 and HMPREF0774_RS15965 and HMPREF0774_RS04735 and unknown gene and (HMPREF0774_RS12835 or HMPREF0774_RS13645) and HMPREF0774_RS09420 and HMPREF0774_RS09500 and HMPREF0774_RS15160 and HMPREF0774_RS13290 and HMPREF0774_RS16975 and HMPREF0774_RS16970

3. Protein biosynthesis
   -> Protein biosynthesis  (cytosol)
   Genes: unknown gene and HMPREF0774_RS14635 and HMPREF0774_RS07150 and HMPREF0774_RS08410 and HMPREF0774_RS14595 and (HMPREF0774_RS17705 or HMPREF0774_RS07095) and HMPREF0774_RS07085 and HMPREF0774_RS07120 and HMPREF0774_RS07205 and HMPREF0774_RS16990 and HMPREF0774_RS07160 and HMPREF0774_RS07210 and HMPREF0774_RS14675 and HMPREF0774_RS09980 and HMPREF0774_RS07545 and HMPREF0774_RS09480 and HMPREF0774_RS14645 and HMPREF0774_RS07135 and HMPREF0774_RS14670 and HMPREF0774_RS12830 and HMPREF0774_RS16995 and HMPREF0774_RS09590 and HMPREF0774_RS07605 and HMPREF0774_RS16000 and HMPREF0774_RS14790 and HMPREF0774_RS10675 and HMPREF0774_RS07175 and HMPREF0774_RS07765 and HMPREF0774_RS12110 and HMPREF0774_RS14985 and HMPREF0774_RS15180 and (HMPREF0774_RS0103795 or HMPREF0774_RS16140) and HMPREF0774_RS14585 and HMPREF0774_RS09390 and HMPREF0774_RS07185 and HMPREF0774_RS09985 and HMPREF0774_RS15185 and (HMPREF0774_RS08980 or HMPREF0774_RS18280 or HMPREF0774_RS07930) and HMPREF0774_RS07815 and HMPREF0774_RS15255 and HMPREF0774_RS14935 and HMPREF0774_RS15165 and (HMPREF0774_RS07155 or HMPREF0774_RS08975) and HMPREF0774_RS12840 and HMPREF0774_RS07100 and HMPREF0774_RS16100 and HMPREF0774_RS07140 and HMPREF0774_RS15315 and HMPREF0774_RS07125 and HMPREF0774_RS07170 and HMPREF0774_RS09695 and HMPREF0774_RS09305 and HMPREF0774_RS07165 and HMPREF0774_RS04715 and HMPREF0774_RS13530 and HMPREF0774_RS07110 and HMPREF0774_RS09465 and HMPREF0774_RS10035 and HMPREF0774_RS07105 and HMPREF0774_RS07255 and HMPREF0774_RS07090 and HMPREF0774_RS07225 and HMPREF0774_RS07115 and unknown genes and HMPREF0774_RS07180 and HMPREF0774_RS07130 and HMPREF0774_RS04685 and HMPREF0774_RS07540 and HMPREF0774_RS15305 and HMPREF0774_RS04760 and HMPREF0774_RS17000 and HMPREF0774_RS07250 and HMPREF0774_RS07145 and HMPREF0774_RS09550 and HMPREF0774_RS14640 and HMPREF0774_RS07215

4. RNA transcription
   -> RNA transcription  (cytosol)
   Genes: HMPREF0774_RS14660 and HMPREF0774_RS04655 and HMPREF0774_RS14655 and HMPREF0774_RS04765 and HMPREF0774_RS07880 and HMPREF0774_RS07220 and unknown gene and HMPREF0774_RS09340 and HMPREF0774_RS04660 and HMPREF0774_RS08395 and HMPREF0774_RS09470 and HMPREF0774_RS09505 and unknown gene

Boundary reactions, cytosol, leaves the system: 4-Hydroxy-benzyl alcohol; 5-Methylthio-D-ribose; S-Adenosyl-4-methylthio-2-oxobutanoate; Hydroquinone; Sodium; Biotin; 5-Deoxyadenosine; teichuronic acid (GlcA + GalNac, 45 repeating unit).

Boundary reactions, cytosol, both ways: 4,5-dihydroxy-2,3-pentanedione; Produced biomass; Peptidoglycan polymer (n-1 subunits); Sulfur.

Boundary reactions, extracellular space, both ways: 2-Oxobutanoate; 4-Amino-5-hydroxymethyl-2-methylpyrimidine; 5-Aminosalicylic Acid (Mesalamine); Acetate; N-Acetyl-5-Aminosalicylic Acid; Acetaldehyde; N-acetyl-D-glucosamine; N-Acetylisoniazid; N-acetylneuraminate; (R)-Acetoin; Adenine; Adenosine; Adenosylcobalamin; 2-Oxoglutarate; D-alanine; L-alanine; L-alanyl-L-aspartate; L-alanyl-L-glutamine; L-alanyl-L-glutamate; L-alanylglycine; L-alanyl-L-histidine; L-alanyl-L-leucine; L-alanyl-L-threonine; L-arabinose; Arbutin; L-arginine; Arsenobetaine; arsenite; arsenate; L-aspartate; Biotin; benzoate; Benzamide; calcium(2+); Cob(I)alamin; Cadmium; L-cysteinylglycine; Choline; Choline sulfate; Citrate; Chloride; Carbon dioxide; Co2+; L-Carnitine; crotonobetaine; Cu2+; L-cysteine; Cytidine; 2-deoxyadenosine; Deoxycytidine; Gemcitabine; 2,2-Difluorodeoxyuridine; Deoxyguanosine; Diacetyl; Deoxyinosine; 2-deoxy-D-ribose; Deoxyuridine; Ethanol; formaldehyde; Fe2+; Fe3+; Ferrichrome; Folate; Formate; D-Fructose; L-Fucose 1-phosphate; D-Glucose 6-phosphate; D-Galactose; galactitol; D-Glucosamine; gamma-butyrobetaine; D-glucose; D-gluconate; L-glutamine; L-glutamate; Glycine; Glycyl-L-asparagine; Glycyl-L-aspartate; glycine betaine; Glycerol; Glycerol 3-phosphate; Gly-Cys; Glycyl-L-glutamine; Glycyl-L-glutamate; Glycylleucine; Glycyl-L-methionine; Glycylphenylalanine; Glycylproline; Glycyl-L-tyrosine; proton; Water; Hydrogen sulfide; Hg2+; L-histidine; L-isoleucine; Inosine; Isoniazid; potassium; D-lactate; L-lactate; Lactose; L-leucine; L-lysine; L-malate; Maltose; Maltohexaose; maltotriose; D-Mannose; D-Mannose 6-phosphate; methanol; D-Methionine; L-methionine; L-methionyl-L-alanine; L-methionine-R-sulfoxide; L-Methionine Sulfoxide; magnesium; Mn2+; D-Mannitol; Menaquinone 7; Menaquinone 8; Sodium; Nicotinate; Nicotinamide; Ammonium; nickel; Nitrite; Nitrate; O2; Ornithine; Lead; Protoheme; hydrogenphosphate; Pimelate; (R)-Pantothenate; Diphosphate; L-proline; Putrescine; R406; R788 (Fostamatinib); D-ribose; Riboflavin; Salicin; D-glucitol; D-serine; L-serine; Siroheme; sulfate; Spermidine; Succinate; Sucrose.

Boundary reactions, extracellular space, both ways: Thiamin; Thymidine; trimethylamine; Trimethylamine N-oxide; Trehalose; uracil; Urea; Uridine; L-valine; Xanthine; Zinc.

Genes: HMPREF0774_RS08210, HMPREF0774_RS07760, HMPREF0774_RS08320, HMPREF0774_RS09605, HMPREF0774_RS08895, HMPREF0774_RS04755, HMPREF0774_RS17125, HMPREF0774_RS04750, HMPREF0774_RS08890, HMPREF0774_RS08205, HMPREF0774_RS15070, HMPREF0774_RS04730, HMPREF0774_RS07875, HMPREF0774_RS15965, HMPREF0774_RS04735, HMPREF0774_RS12835, HMPREF0774_RS13645, HMPREF0774_RS09420, HMPREF0774_RS09500, HMPREF0774_RS15160, HMPREF0774_RS13290, HMPREF0774_RS16975, HMPREF0774_RS16970, HMPREF0774_RS14635, HMPREF0774_RS07150, HMPREF0774_RS08410, HMPREF0774_RS14595, HMPREF0774_RS17705, HMPREF0774_RS07095, HMPREF0774_RS07085, HMPREF0774_RS07120, HMPREF0774_RS07205, HMPREF0774_RS16990, HMPREF0774_RS07160, HMPREF0774_RS07210, HMPREF0774_RS14675, HMPREF0774_RS09980, HMPREF0774_RS07545, HMPREF0774_RS09480, HMPREF0774_RS14645, HMPREF0774_RS07135, HMPREF0774_RS14670, HMPREF0774_RS12830, HMPREF0774_RS16995, HMPREF0774_RS09590, HMPREF0774_RS07605, HMPREF0774_RS16000, HMPREF0774_RS14790, HMPREF0774_RS10675, HMPREF0774_RS07175, HMPREF0774_RS07765, HMPREF0774_RS12110, HMPREF0774_RS14985, HMPREF0774_RS15180, HMPREF0774_RS0103795, HMPREF0774_RS16140, HMPREF0774_RS14585, HMPREF0774_RS09390, HMPREF0774_RS07185, HMPREF0774_RS09985, HMPREF0774_RS15185, HMPREF0774_RS08980, HMPREF0774_RS18280, HMPREF0774_RS07930, HMPREF0774_RS07815, HMPREF0774_RS15255, HMPREF0774_RS14935, HMPREF0774_RS15165, HMPREF0774_RS07155, HMPREF0774_RS08975, HMPREF0774_RS12840, HMPREF0774_RS07100, HMPREF0774_RS16100, HMPREF0774_RS07140, HMPREF0774_RS15315, HMPREF0774_RS07125, HMPREF0774_RS07170, HMPREF0774_RS09695, HMPREF0774_RS09305, HMPREF0774_RS07165, HMPREF0774_RS04715, HMPREF0774_RS13530, HMPREF0774_RS07110, HMPREF0774_RS09465, HMPREF0774_RS10035, HMPREF0774_RS07105, HMPREF0774_RS07255, HMPREF0774_RS07090, HMPREF0774_RS07225, HMPREF0774_RS07115, HMPREF0774_RS07180, HMPREF0774_RS07130, HMPREF0774_RS04685, HMPREF0774_RS07540, HMPREF0774_RS15305, HMPREF0774_RS04760, HMPREF0774_RS17000, HMPREF0774_RS07250, HMPREF0774_RS07145, HMPREF0774_RS09550, HMPREF0774_RS14640, HMPREF0774_RS07215, HMPREF0774_RS14660, HMPREF0774_RS04655, HMPREF0774_RS14655, HMPREF0774_RS04765, HMPREF0774_RS07880, HMPREF0774_RS07220, HMPREF0774_RS09340, HMPREF0774_RS04660, HMPREF0774_RS08395, HMPREF0774_RS09470, HMPREF0774_RS09505